Benzoate degradation in Coprothermobacter proteolyticus (strain ATCC 35245 / DSM 5265 / BT)
Subsystem of Path2Models BMID000000140838, a genome-scale metabolic model of Coprothermobacter proteolyticus (strain ATCC 35245 / DSM 5265 / BT). It holds 4 reactions and 2 genes.
The model assigns no subsystems; reactions are grouped by the KEGG pathway of their KEGG reaction, so a group may be only a fragment of its pathway. Arrows are two-way because the pipeline did not curate directions.

- CoA + acetoacetyl-CoA(4-) <-> 2 acetyl-CoA(4-) in the intracellular. Acetyl-CoA:acetyl-CoA C-acetyltransferase (EC 2.3.1.16, 2.3.1.9), encoded by COPRO5265_1386.
- H(+) + NADH(2-) + acetyl-CoA(4-) <-> CoA + acetaldehyde + NAD(+) in the intracellular. acetaldehyde:NAD+ oxidoreductase (CoA-acetylating) (EC 1.2.1.10), no gene assigned.
- H2O + 2-Hydroxy-2,4-pentadienoate <-> 4-hydroxy-2-oxopentanoate in the intracellular. R02601 (EC 4.2.1.-, 4.2.1.80), encoded by MetaCyc_GH7M_1240_MONOMER.
- H2O + crotonoyl-CoA(4-) <-> (S)-3-hydroxybutanoyl-CoA(4-) in the intracellular. (S)-3-Hydroxybutanoyl-CoA hydro-lyase (EC 4.2.1.-, 4.2.1.116, 4.2.1.17, 4.2.1.55), no gene assigned.